One subsystem of 40091.23 (emmamglass/Bacterial_Pathogens_GENRE_Database), a genome-scale metabolic model of Helcococcus kunzii: 9 reactions and 4 genes.
The model file names no subsystems; reactions are grouped by the subsystem or pathway that their identifiers have in BiGG, VMH, KEGG or MetaCyc, so a group may be only a fragment of its pathway.
The model names genes by KEGG entries, such as fhw:RN87_10640. These are probably homologs, not this organism's own genes.

1. Gtp 8,9-Hydrolase, EC 3.5.4.16
   H2O + GTP → Formamidopyrimidine nucleoside triphosphate + H+  (cytosol)
   Genes: fhw:RN87_10640

2. Formamidopyrimidine Nucleoside Triphosphate Amidohydrolase, EC 3.5.4.16
   H2O + Formamidopyrimidine nucleoside triphosphate ⇌ 2,5-Diaminopyrimidine nucleoside triphosphate + Formate + H+  (cytosol)
   Genes: fhw:RN87_10640

3. 2,5-Diaminopyrimidine Nucleoside Triphosphate Mutase, EC 3.5.4.16
   2,5-Diaminopyrimidine nucleoside triphosphate ⇌ 2,5-Diamino-6-(5'-triphosphoryl-3',4'-trihydroxy-2'-oxopentyl)- amino-4-oxopyrimidine  (cytosol)
   Genes: fhw:RN87_10640

4. 2-Amino-4-Hydroxy-6-(Erythro-1,2,3-Trihydroxypropyl) Dihydropteridine Triphosphate Hydrolase, EC 3.5.4.16
   2,5-Diamino-6-(5'-triphosphoryl-3',4'-trihydroxy-2'-oxopentyl)- amino-4-oxopyrimidine → 7,8-Dihydroneopterin 3'-triphosphate + H2O  (cytosol)
   Genes: fhw:RN87_10640

5. Molybdenum Cofactor Biosynthesis Protein 1, EC 4.1.99.18
   H2O + GTP → 8-amino-2,12,12-trihydroxy-4,4a,5a,6,9,10,11,11a,12,12a-decahydro-[1,3,2]dioxaphosphinino[4',5':5,6]pyrano[3,2-g]pteridine 2-oxide + PPi + H+  (cytosol)
   Genes: mtuh:I917_06110

6. Aminodeoxychorismate Synthase, EC 2.6.1.85
   L-Glutamine + Chorismate ⇌ ADC + L-Glutamate  (cytosol)
   Genes: hco:LOKO_02855

7. Folylpolyglutamate synthase, EC 6.3.2.17
   L-Glutamate + Tetrahydrofolate + ATP ⇌ THF-L-glutamate + ADP + Phosphate + H+  (cytosol)
   Genes: apr:Apre_1051

8. Tetrahydrofolyl-[Glu](n):L-glutamate gamma-ligase (ADP-forming), EC 6.3.2.17
   ATP + L-Glutamate ⇌ ADP + Phosphate + THF-L-glutamate  (cytosol)
   Genes: apr:Apre_1051

9. 7,8-dihydrofolate synthetase, EC 6.3.2.12, 6.3.2.17
   Dihydropteroate + ATP + L-Glutamate → Dihydrofolate + ADP + Phosphate + H+  (cytosol)
   Genes: apr:Apre_1051

Genes: apr:Apre_1051, fhw:RN87_10640, mtuh:I917_06110, hco:LOKO_02855

Subsystem: Folate biosynthesis